One subsystem of Path2Models BMID000000140922, a genome-scale metabolic model of Thermococcus sp. (strain CGMCC 1.5172 / 4557): 1 reaction and 1 gene.
The model assigns no subsystems; reactions are grouped by the KEGG pathway of their KEGG reaction, so a group may be only a fragment of its pathway. Arrows are two-way because the pipeline did not curate directions.

1. Pectin pectylhydrolase, EC 3.1.1.11
   H2O + a pectin <-> methanol + Pectate  (intracellular)
   Genes: GQS_RS06075

Subsystem: Pentose and glucuronate interconversions